Lysine degradation - Mucilaginibacter sp. KACC 22773
KEGG pathway muk00310
Organism: Mucilaginibacter sp. KACC 22773 (Prokaryotes > Bacteria > Bacteroidota > Mucilaginibacter)
Genes are placed on KEGG's reference pathway by orthology. The organism may not use every step.
Only part of this genome's gene assignments is listed here.
Class: Metabolism > Amino acid metabolism

Reactions
* Enzyme N6-(dihydrolipoyl)lysine => Enzyme N6-(lipoyl)lysine. Enzyme N6-(dihydrolipoyl)lysine + NAD+ <=> Enzyme N6-(lipoyl)lysine + NADH + H+ (R07618, EC 1.8.1.4). Catalysed by dihydrolipoyl dehydrogenase: lpdA (PQ469_02815), lpdA (PQ469_19555).
